phaeogem Thalassiosira pseudonana: ubiquinol-7 biosynthesis (eukaryotic)
Organism: Thalassiosira pseudonana
3 reactions and 4 genes.

1. RXN-9222
   all-trans-heptaprenyl diphosphate + 4-Hydroxybenzoate → 4-hydroxy-3-heptaprenylbenzoate + diphosphate  (cytosol)
   Genes: THAPSDRAFT_36738

2. 2-heptaprenyl-6-methoxy-1,4-benzoquinone methyltransferase
   S-adenosyl-L-methionine + 2-methoxy-6-all trans-heptaprenyl-1,4-benzoquinol → H+ + 6-methoxy-3-methyl-2-all-trans-heptaprenyl-1,4-benzoquinol + S-adenosyl-L-homocysteine  (cytosol)
   Genes: THAPSDRAFT_5101 and THAPSDRAFT_2325

3. 3-demethylubiquinone-7 3-O-methyltransferase
   S-adenosyl-L-methionine + 3-demethylubiquinol-7 → H+ + ubiquinol-7 + S-adenosyl-L-homocysteine  (cytosol)
   Genes: THAPS_35408